One subsystem of AGORA2 Lactobacillus rhamnosus LRHMDP2, a genome-scale metabolic model of Lactobacillus rhamnosus LRHMDP2, version 2.01: 17 reactions and 34 genes.
Reactions are grouped by the subsystem they have in other AGORA2 strains.

reaction | equation | compartment | EC | gene rule | PMID
N-acetylornithine carbamoyltransferase | N(2)-acetyl-L-ornithine + Carbamoyl phosphate → N-Acetyl-L-citrulline + phosphate | cytoplasm | 2.1.3.9 | WP_032954316.1 or WP_005714896.1 | -
Adenosylmethionine Decarboxylase | S-Adenosyl-L-methionine + H+ → S-Adenosylmethioninamine + CO2 | cytoplasm | 4.1.1.50 | - | -
amidase | 4-Guanidinobutanamide + H2O → 4-Guanidinobutanoate + Ammonium | cytoplasm | 3.5.1.4 | LRHMDP2_RS03670 or WP_005716626.1 | -
L-Arginine:glycine amidinotransferase | 4-Aminobutanoate + L-arginine ⇌ 4-Guanidinobutanoate + Ornithine | cytoplasm | - | WP_005717640.1 or LRHMDP2_RS12700 or WP_005714910.1 or LRHMDP2_RS07375 or LRHMDP2_RS12620 | -
ornithine transacetylase | N(2)-acetyl-L-ornithine + L-glutamate ⇌ N-acetyl-L-glutamate(2-) + Ornithine | cytoplasm | 2.3.1.35 | 1203258.5.1701_17.peg or 1203258.5.2587_17.peg | -
amidase | H2O + 2-Phenylacetamide → Ammonium + phenylacetate | cytoplasm | 3.5.1.4 | LRHMDP2_RS03670 or WP_005716626.1 | -
amidase | Acetamide + H2O → Acetate + Ammonium | cytoplasm | 3.5.1.4 | WP_005716626.1 or LRHMDP2_RS03670 | -
amidase | Acrylamide + H2O → acrylate + Ammonium | cytoplasm | 3.5.1.4 | LRHMDP2_RS03670 or WP_005716626.1 | -
L-Erythro-4-Hydroxyglutamate:2-Oxoglutarate Aminotransferase | 2-Oxoglutarate + erythro-4-hydroxy-L-glutamate(1-) → 4-hydroxy-2-oxoglutarate(2-) + L-glutamate | cytoplasm | 2.6.1.1 | EL173_RS11120 or WP_005717399.1 or WP_005714826.1 or LRHMDP2_RS00310 or LRHMDP2_RS12920 | -
2-dehydro-3-deoxy-phosphogluconate aldolase | 4-hydroxy-2-oxoglutarate(2-) ⇌ glyoxylate + Pyruvate | cytoplasm | 4.1.2.14 | ((LRHMDP2_RS04550 or WP_005717709.1 or LRHMDP2_RS07085 or LRHMDP2_RS12580 or LRHMDP2_RS04510 or LRHMDP2_RS07280 or LRHMDP2_RS0113360 or WP_005717654.1 or LRHMDP2_RS07330 or WP_005714920.1) and (WP_005717667.1 or LRHMDP2_RS04510 or LRHMDP2_RS07280 or LRHMDP2_RS07085 or WP_005717709.1 or LRHMDP2_RS04550 or LRHMDP2_RS0113360)) or LRHMDP2_RS07330 or WP_005717654.1 or LRHMDP2_RS0113360 or WP_005714920.1 or LRHMDP2_RS04550 or WP_005717709.1 or LRHMDP2_RS07280 or LRHMDP2_RS04510 or LRHMDP2_RS12580 or LRHMDP2_RS07085 | -
glutamate 5-kinase | ATP + L-glutamate → ADP + L-Glutamate 5-phosphate | cytoplasm | 2.7.2.11 | 1203258.5.1969.peg | -
Glutamate-5-semialdehyde dehydrogenase, reversible | L-Glutamate 5-phosphate + H+ + NADPH ⇌ L-Glutamate 5-semialdehyde + NADP+ + phosphate | cytoplasm | 1.2.1.41 | 1203258.5.1970.peg | -
gamma-glutamyl-gamma aminobutyric acid dehydrogenase | gamma-glutamyl-gamma-butyraldehyde + H2O + NADP+ ⇌ gamma-glutamyl-gamma aminobutyric acid + 2 H+ + NADPH | cytoplasm | 1.2.1.- | LRHMDP2_RS04805 or WP_005710900.1 | -
Gamma-glutamyl-gamma aminobutyric acid dehydrogenase, NAD | gamma-glutamyl-gamma-butyraldehyde + H2O + NAD+ ⇌ gamma-glutamyl-gamma aminobutyric acid + 2 H+ + NADH | cytoplasm | 1.2.1.- | LRHMDP2_RS04805 or WP_005710900.1 | -
methylthioadenosine nucleosidase | 5-Methylthioadenosine + H2O → 5-Methylthio-D-ribose + Adenine | cytoplasm | 3.2.2.16 | LRHMDP2_RS08115 and LRHMDP2_RS08115 | -
L-ProlineNADP+ 5-oxidoreductase | NADP+ + L-proline ⇌ 1-Pyrroline-5-carboxylate + 2 H+ + NADPH | cytoplasm | 1.5.1.2 | LRHMDP2_RS01650 or WP_005717054.1 | -
L-ProlineNAD+ 5-Oxidoreductase | NAD+ + L-proline → 1-Pyrroline-5-carboxylate + 2 H+ + NADH | cytoplasm | 1.5.1.2, 1.5.99.8 | WP_005717054.1 or LRHMDP2_RS01650 | -

Subsystem: Arginine and proline metabolism